FRUCTOSE AND MANNOSE METABOLISM in an organism or community that the file does not name
Subsystem of reduced_model_S36 (LewisLabUCSD/iCHO3K), a genome-scale metabolic model of an organism or community that the file does not name. It holds 18 reactions and 24 genes.

1. Fucokinase, EC 2.7.1.52
   atp c10h12n5o13p3 + l-fucose -> H+ + adp c10h12n5o10p2 + l-fucose 1-phosphate  (cytosol)
   Genes: Fcsk

2. fucose-1-phosphate guanylyltransferase, EC 2.7.7.30
   H+ + gtp c10h12n5o14p3 + l-fucose 1-phosphate <-> diphosphate + gdp-l-fucose  (cytosol)
   Genes: Fpgt

3. hexokinase (D-mannose:ATP), EC 2.7.1.1, 2.7.1.7
   atp c10h12n5o13p3 + d-mannose -> H+ + adp c10h12n5o10p2 + d-mannose 6-phosphate  (cytosol)
   Genes: Gck or Hk1 or Hk2 or Hk3 or Hkdc1

4. mannose-6-phosphate isomerase, EC 5.3.1.8
   d-mannose 6-phosphate <-> d-fructose 6-phosphate  (cytosol)
   Genes: Mpi

5. phosphofructokinase (UTP-dependent)
   Uridine 5'-triphosphate + d-fructose 6-phosphate -> H+ + d-fructose 1,6-bisphosphate + udp c9h11n2o12p2  (cytosol)
   Genes: Pfkp or Pfkl or Pfkm or (Pfkp and Pfkl) or (Pfkp and Pfkm) or (Pfkm and Pfkl)

6. 6-phosphofructo-2-kinase, EC 2.7.1.105
   atp c10h12n5o13p3 + d-fructose 6-phosphate -> H+ + adp c10h12n5o10p2 + d fructose 2 6 bisphosphate c6h10o12p2  (cytosol)
   Genes: Pfkfb1 or Pfkfb3 or Pfkfb4 or Pfkfb2

7. Fructose-2,6-bisphosphate 2-phosphatase, EC 3.1.3.46
   h2o + d fructose 2 6 bisphosphate c6h10o12p2 -> phosphate + d-fructose 6-phosphate  (cytosol)
   Genes: Pfkfb1 or Pfkfb3 or Pfkfb4 or Pfkfb2 or Tigar

8. phosphomannomutase, EC 5.4.2.8
   d-mannose 1-phosphate <-> d-mannose 6-phosphate  (cytosol)
   Genes: Pmm2 or Pmm1

9. mannose-1-phosphate guanylyltransferase (GDP), EC 2.7.7.22
   H+ + gdp c10h12n5o11p2 + d-mannose 1-phosphate -> phosphate + gdp-d-mannose  (cytosol)
   Genes: Gmppa or Gmppb

10. GDP-D-mannose dehydratase, EC 4.2.1.47
   gdp-d-mannose -> h2o + gdp-4-dehydro-6-deoxy-d-mannose  (cytosol)
   Genes: Gmds

11. GTP:alpha-D-mannose-1-phosphate guanylyltransferase Fructose and mannose metabolism EC:2.7.7.13
   H+ + gtp c10h12n5o14p3 + d-mannose 1-phosphate -> diphosphate + gdp-d-mannose  (cytosol)
   Genes: Gmppa or Gmppb

12. Glycolysis / Glyconeogenesis EC:2.7.1.1
   itp c10h11n4o14p3 + d-mannose -> H+ + idp c10h11n4o11p2 + d-mannose 6-phosphate  (cytosol)
   Genes: Hk1 or Hk2 or Hk3

13. Glycolysis / Glyconeogenesis EC:2.7.1.1
   datp c10h12n5o12p3 + d-mannose -> H+ + dadp c10h12n5o9p2 + d-mannose 6-phosphate  (cytosol)
   Genes: Hk1 or Hk2 or Hk3

14. D-sorbitol reductase, EC 1.1.1.19, 1.1.1.2, 1.1.1.21
   H+ + NADPH + d-glucose -> NADP+ + Sorbitol  (cytosol)
   Genes: Akr1a1 or Akr1b1

15. D-sorbitol dehydrogenase (D-fructose producing), EC 1.1.1.14, 1.1.1.15
   NAD+ + Sorbitol -> H+ + NADH + d-fructose  (cytosol)
   Genes: Sord

16. hexokinase (D-fructose:ATP), EC 2.7.1.1, 2.7.1.4
   atp c10h12n5o13p3 + d-fructose -> H+ + adp c10h12n5o10p2 + d-fructose 6-phosphate  (cytosol)
   Genes: Gck or Hk1 or Hk2 or Hk3 or Hkdc1

17. Glycolysis / Glyconeogenesis EC:2.7.1.1
   itp c10h11n4o14p3 + d-fructose -> H+ + d-fructose 6-phosphate + idp c10h11n4o11p2  (cytosol)
   Genes: Hk1 or Hk2 or Hk3

18. Glycolysis / Glyconeogenesis EC:2.7.1.1
   datp c10h12n5o12p3 + d-fructose -> H+ + d-fructose 6-phosphate + dadp c10h12n5o9p2  (cytosol)
   Genes: Hk1 or Hk2 or Hk3

Genes: Pfkp, Pfkl, Pfkm, Fpgt, Pfkfb1, Pfkfb3, Pfkfb4, Pfkfb2, Tigar, Fcsk, Gmds, Gck, Hk1, Hk2, Hk3, Hkdc1, Gmppa, Gmppb, Mpi, Pmm2, Pmm1, Sord, Akr1a1, Akr1b1